Biosynthesis of cofactors - Streptomyces sp. CA-256286
KEGG pathway stcz01240
Organism: Streptomyces sp. CA-256286 (Prokaryotes > Bacteria > Actinomycetota > Streptomyces)
Projected from a reference pathway through KEGG orthologs, so not all of it need apply to this organism.
Only part of this genome's gene assignments is listed here.
Class: Pathway map

Lipoic acid biosynthesis, plants and bacteria, octanoyl-ACP => dihydrolipoyl-E2/H (module M00881, complete in this genome)
1. Octanoyl-[acp] => [Lipoyl-carrier protein E2]-N6-octanoyl-L-lysine. Reaction R12427.
2. [Lipoyl-carrier protein E2]-N6-octanoyl-L-lysine => Enzyme N6-(dihydrolipoyl)lysine. [Lipoyl-carrier protein E2]-N6-octanoyl-L-lysine + [Fe-S] cluster scaffold protein carrying a [4Fe-4S]2+ cluster + 2 S-Adenosyl-L-methionine + 2 Reduced [2Fe-2S] ferredoxin + 8 H+ <=> Enzyme N6-(dihydrolipoyl)lysine + [Fe-S] cluster scaffold protein + 2 Hydrogen sulfide + 4 Fe2+ + 2 L-Methionine + 2 5'-Deoxyadenosine + 2 Oxidized [2Fe-2S] ferredoxin (R12423, EC 2.8.1.8). Catalysed by lipoyl synthase: lipA (JHY03_16680).
3. From the substrate of step 1: Octanoyl-[acp] => [Glycine cleavage system H]-N6-octanoyl-L-lysine. Reaction R12428.
4. [Glycine cleavage system H]-N6-octanoyl-L-lysine => Dihydrolipoylprotein. [Glycine cleavage system H]-N6-octanoyl-L-lysine + [Fe-S] cluster scaffold protein carrying a [4Fe-4S]2+ cluster + 2 S-Adenosyl-L-methionine + 2 Reduced [2Fe-2S] ferredoxin + 8 H+ <=> Dihydrolipoylprotein + [Fe-S] cluster scaffold protein + 2 Hydrogen sulfide + 4 Fe2+ + 2 L-Methionine + 2 5'-Deoxyadenosine + 2 Oxidized [2Fe-2S] ferredoxin (R12424, EC 2.8.1.8). Catalysed by lipoyl synthase: lipA.

Pyrimidine ribonucleotide biosynthesis, UMP => UDP/UTP,CDP/CTP (module M00052, partly present)
1. UMP <=> UDP. Reaction R00158.
2. UDP <=> UTP. ATP + UDP <=> ADP + UTP (R00156, EC 2.7.4.6). Catalysed by nucleoside-diphosphate kinase: JHY03_21400.
3. UTP => CTP. ATP + UTP + Ammonia <=> ADP + Orthophosphate + CTP (R00571, EC 6.3.4.2). Catalysed by CTP synthase: JHY03_12360. Alternatively: ATP + UTP + L-Glutamine + H2O <=> ADP + Orthophosphate + CTP + L-Glutamate (R00573, EC 6.3.4.2). Catalysed by CTP synthase: JHY03_12360.
4. CTP <=> CDP. ATP + CDP <=> ADP + CTP (R00570, EC 2.7.4.6). Catalysed by nucleoside-diphosphate kinase: JHY03_21400.

Pantothenate biosynthesis, valine/L-aspartate => pantothenate (module M00119, partly present)
1. L-Valine <=> 3-Methyl-2-oxobutanoic acid. L-Valine + 2-Oxoglutarate <=> 3-Methyl-2-oxobutanoic acid + L-Glutamate (R01214, EC 2.6.1.42). Catalysed by branched-chain amino acid aminotransferase: JHY03_09720.
2. 3-Methyl-2-oxobutanoic acid => 2-Dehydropantoate. 5,10-Methylenetetrahydrofolate + 3-Methyl-2-oxobutanoic acid + H2O <=> Tetrahydrofolate + 2-Dehydropantoate (R01226, EC 2.1.2.11). Catalysed by 3-methyl-2-oxobutanoate hydroxymethyltransferase: panB (JHY03_17560).
3. 2-Dehydropantoate => (R)-Pantoate. Reaction R02472.
4. New starting compound: L-Aspartate => beta-Alanine. L-Aspartate <=> beta-Alanine + CO2 (R00489, EC 4.1.1.11). Catalysed by aspartate 1-decarboxylase: JHY03_63530.
5. (R)-Pantoate + beta-Alanine => Pantothenate. Reaction R02473.

Further reactions
- Uroporphyrinogen III => Precorrin 2. 2 S-Adenosyl-L-methionine + Uroporphyrinogen III <=> 2 S-Adenosyl-L-homocysteine + Precorrin 2 (R03194, EC 2.1.1.107). Catalysed by uroporphyrin-III C-methyltransferase / precorrin-2 dehydrogenase / sirohydrochlorin ferrochelatase: cobA (JHY03_09840).
- Precorrin 2 => Sirohydrochlorin. Precorrin 2 + NAD+ <=> Sirohydrochlorin + NADH + H+ (R03947, EC 1.3.1.76). Catalysed by uroporphyrin-III C-methyltransferase / precorrin-2 dehydrogenase / sirohydrochlorin ferrochelatase: cobA.
- Cobalt-sirohydrochlorin => Cobalt-factor III. Cobalt-sirohydrochlorin + S-Adenosyl-L-methionine <=> Cobalt-factor III + S-Adenosyl-L-homocysteine (R05808, EC 2.1.1.151). Catalysed by precorrin-2 C20-methyltransferase / precorrin-3B C17-methyltransferase: JHY03_36130.
- Cobalt-precorrin 4 => Cobalt-precorrin 5A. Cobalt-precorrin 4 + S-Adenosyl-L-methionine <=> Cobalt-precorrin 5A + S-Adenosyl-L-homocysteine (R05810, EC 2.1.1.271). Catalysed by precorrin-4/cobalt-precorrin-4 C11-methyltransferase: cobM (JHY03_36020).
- Precorrin 2 => Precorrin 3A. S-Adenosyl-L-methionine + Precorrin 2 <=> S-Adenosyl-L-homocysteine + Precorrin 3A + H+ (R03948, EC 2.1.1.130). Catalysed by precorrin-2 C20-methyltransferase / precorrin-3B C17-methyltransferase: JHY03_36130.
- Precorrin 3B => Precorrin 4. S-Adenosyl-L-methionine + Precorrin 3B <=> S-Adenosyl-L-homocysteine + Precorrin 4 (R05180, EC 2.1.1.131). Catalysed by precorrin-2 C20-methyltransferase / precorrin-3B C17-methyltransferase: JHY03_36130.
- Precorrin 4 => Precorrin 5. S-Adenosyl-L-methionine + Precorrin 4 <=> S-Adenosyl-L-homocysteine + Precorrin 5 (R05181, EC 2.1.1.133). Catalysed by precorrin-4/cobalt-precorrin-4 C11-methyltransferase: cobM.
- Protoporphyrinogen IX => Protoporphyrin. Protoporphyrinogen IX + 3 Oxygen <=> Protoporphyrin + 3 Hydrogen peroxide (R03222, EC 1.3.3.4). Catalysed by protoporphyrinogen/coproporphyrinogen III oxidase: hemG (JHY03_56840).
- Malonyl-[acp] methyl ester => 3-Ketoglutaryl-[acp] methyl ester. Malonyl-[acp] methyl ester + Malonyl-[acyl-carrier protein] <=> 3-Ketoglutaryl-[acp] methyl ester + CO2 + Acyl-carrier protein (R10115, EC 2.3.1.179). Catalysed by 3-oxoacyl-[acyl-carrier-protein] synthase II: JHY03_59130, JHY03_59740.
- 3-Ketoglutaryl-[acp] methyl ester => 3-Hydroxyglutaryl-[acp] methyl ester. 3-Ketoglutaryl-[acp] methyl ester + NADPH + H+ <=> 3-Hydroxyglutaryl-[acp] methyl ester + NADP+ (R10116, EC 1.1.1.100). Catalysed by 3-oxoacyl-[acyl-carrier protein] reductase: JHY03_28800.
- Glutaryl-[acp] methyl ester => 3-Ketopimeloyl-[acp] methyl ester. Glutaryl-[acp] methyl ester + Malonyl-[acyl-carrier protein] <=> 3-Ketopimeloyl-[acp] methyl ester + CO2 + Acyl-carrier protein (R10119, EC 2.3.1.179). Catalysed by 3-oxoacyl-[acyl-carrier-protein] synthase II: JHY03_59130, JHY03_59740.
- 3-Ketopimeloyl-[acp] methyl ester => 3-Hydroxypimeloyl-[acp] methyl ester. 3-Ketopimeloyl-[acp] methyl ester + NADPH + H+ <=> 3-Hydroxypimeloyl-[acp] methyl ester + NADP+ (R10120, EC 1.1.1.100). Catalysed by 3-oxoacyl-[acyl-carrier protein] reductase: JHY03_28800.
- GTP => 2,5-Diamino-6-(5-phospho-D-ribosylamino)pyrimidin-4(3H)-one. GTP + 4 H2O <=> Formate + 2,5-Diamino-6-(5-phospho-D-ribosylamino)pyrimidin-4(3H)-one + 2 Orthophosphate (R00425, EC 3.5.4.25). Catalysed by GTP cyclohydrolase II: ribA (JHY03_20390).
- 2,5-Diamino-6-(5-phospho-D-ribosylamino)pyrimidin-4(3H)-one => 5-Amino-6-(5'-phosphoribosylamino)uracil. 2,5-Diamino-6-(5-phospho-D-ribosylamino)pyrimidin-4(3H)-one + H2O <=> 5-Amino-6-(5'-phosphoribosylamino)uracil + Ammonia (R03459, EC 3.5.4.26). Catalysed by diaminohydroxyphosphoribosylaminopyrimidine deaminase / 5-amino-6-(5-phosphoribosylamino)uracil reductase: ribD (JHY03_08830).
- 5-Amino-6-(5'-phosphoribosylamino)uracil => 5-Amino-6-(5'-phospho-D-ribitylamino)uracil. 5-Amino-6-(5'-phospho-D-ribitylamino)uracil + NADP+ <=> 5-Amino-6-(5'-phosphoribosylamino)uracil + NADPH + H+ (R03458, EC 1.1.1.193). Catalysed by diaminohydroxyphosphoribosylaminopyrimidine deaminase / 5-amino-6-(5-phosphoribosylamino)uracil reductase: ribD.
- 1-Deoxy-D-xylulose 5-phosphate + Iminoglycine + Thiocarboxy-[sulfur-carrier protein] => 2-[(2R,5Z)-2-Carboxy-4-methylthiazol-5(2H)-ylidene]ethyl phosphate. 1-Deoxy-D-xylulose 5-phosphate + Iminoglycine + Thiocarboxy-[sulfur-carrier protein] <=> 2-[(2R,5Z)-2-Carboxy-4-methylthiazol-5(2H)-ylidene]ethyl phosphate + Sulfur-carrier protein + 2 H2O (R10247, EC 2.8.1.10). Catalysed by thiazole synthase: JHY03_15910.
- 4-Hydroxybenzoate + all-trans-Polyprenyl diphosphate => 4-Hydroxy-3-polyprenylbenzoate. all-trans-Polyprenyl diphosphate + 4-Hydroxybenzoate <=> 4-Hydroxy-3-polyprenylbenzoate + Diphosphate (R05000, EC 2.5.1.39). Catalysed by 4-hydroxybenzoate polyprenyltransferase: ubiA (JHY03_29000).
- Cob(II)yrinate a,c diamide => Adenosyl cobyrinate a,c diamide. 2 ATP + 2 Cob(II)yrinate a,c diamide + [Reduced NADPH---hemoprotein reductase] <=> 2 Triphosphate + 2 Adenosyl cobyrinate a,c diamide + [Oxidized NADPH---hemoprotein reductase] (R12184, EC 2.5.1.17). Catalysed by cob(I)alamin adenosyltransferase: cobO (JHY03_13290).
- Dimethylbenzimidazole => N1-(5-Phospho-alpha-D-ribosyl)-5,6-dimethylbenzimidazole. Nicotinate D-ribonucleotide + Dimethylbenzimidazole <=> Nicotinate + N1-(5-Phospho-alpha-D-ribosyl)-5,6-dimethylbenzimidazole + H+ (R04148, EC 2.4.2.21). Catalysed by nicotinate-nucleotide--dimethylbenzimidazole phosphoribosyltransferase: cobT_1 (JHY03_09860), cobT_2 (JHY03_16510).
- Coproporphyrinogen III => Coproporphyrin III. Coproporphyrinogen III + 3 Oxygen <=> Coproporphyrin III + 3 Hydrogen peroxide (R04178, EC 1.3.3.15). Catalysed by protoporphyrinogen/coproporphyrinogen III oxidase: hemG.
- 3-Hydroxy-L-kynurenine => 3-Hydroxyanthranilate. 3-Hydroxy-L-kynurenine + H2O <=> 3-Hydroxyanthranilate + L-Alanine (R02668, EC 3.7.1.3). Catalysed by kynureninase: kynU (JHY03_31580).
- Glycine => Iminoglycine. Glycine + Oxygen <=> Iminoglycine + Hydrogen peroxide (R07463, EC 1.4.3.19). Catalysed by glycine oxidase: thiO (JHY03_15890).
- D-Mannose 1-phosphate => GDP-mannose. GTP + D-Mannose 1-phosphate <=> Diphosphate + GDP-mannose (R00885, EC 2.7.7.13). Catalysed by mannose-1-phosphate guanylyltransferase: JHY03_25770.
- Sirohydrochlorin => Siroheme. Siroheme + 2 H+ <=> Fe2+ + Sirohydrochlorin (R02864, EC 4.99.1.4). Catalysed by uroporphyrin-III C-methyltransferase / precorrin-2 dehydrogenase / sirohydrochlorin ferrochelatase: cobA.
- 7,8-Dihydroneopterin => 6-(Hydroxymethyl)-7,8-dihydropterin. 7,8-Dihydroneopterin <=> Glycolaldehyde + 6-(Hydroxymethyl)-7,8-dihydropterin (R03504, EC 4.1.2.25). Catalysed by 7,8-dihydroneopterin aldolase/epimerase/oxygenase: folB (JHY03_30070).
- 6-(Hydroxymethyl)-7,8-dihydropterin => Dihydropteroate. 6-(Hydroxymethyl)-7,8-dihydropterin + 4-Aminobenzoate <=> Dihydropteroate + H2O (R03066, EC 2.5.1.15). Catalysed by dihydropteroate synthase: folP_1 (JHY03_30050).
- 6-Hydroxymethyl-7,8-dihydropterin diphosphate => Dihydropteroate. 6-Hydroxymethyl-7,8-dihydropterin diphosphate + 4-Aminobenzoate <=> Diphosphate + Dihydropteroate (R03067, EC 2.5.1.15). Catalysed by dihydropteroate synthase: folP_1.
- D-Glucose 1-phosphate => UDP-glucose. UTP + D-Glucose 1-phosphate <=> Diphosphate + UDP-glucose (R00289, EC 2.7.7.9). Catalysed by UTP--glucose-1-phosphate uridylyltransferase: galU (JHY03_27910).
- 2-Oxo-3-hydroxy-4-phosphobutanoate <=> O-Phospho-4-hydroxy-L-threonine. O-Phospho-4-hydroxy-L-threonine + 2-Oxoglutarate <=> 2-Oxo-3-hydroxy-4-phosphobutanoate + L-Glutamate (R05085, EC 2.6.1.52). Catalysed by phosphoserine aminotransferase: serC (JHY03_40380).
- Pyridoxine phosphate => Pyridoxal phosphate. Pyridoxine phosphate + Oxygen <=> Hydrogen peroxide + Pyridoxal phosphate (R00278, EC 1.4.3.5). Catalysed by pyridoxamine 5'-phosphate oxidase: pdxH_1 (JHY03_40730), pdxH_2 (JHY03_41380).
- L-Glutamine => Carbamoyl phosphate. 2 ATP + L-Glutamine + HCO3- + H2O <=> 2 ADP + Orthophosphate + L-Glutamate + Carbamoyl phosphate (R00575, EC 6.3.5.5). Catalysed by carbamoyl-phosphate synthase large subunit: carB_1 (JHY03_09100), carB_2 (JHY03_55670).
- Orotidine 5'-phosphate => UMP. Orotidine 5'-phosphate <=> UMP + CO2 (R00965, EC 4.1.1.23). Catalysed by orotidine-5'-phosphate decarboxylase: pyrF (JHY03_09080).
- (2S)-Lactyl-2-diphospho-5'-guanosine + 7,8-Didemethyl-8-hydroxy-5-deazariboflavin => Coenzyme F420-0. 7,8-Didemethyl-8-hydroxy-5-deazariboflavin + (2S)-Lactyl-2-diphospho-5'-guanosine <=> Coenzyme F420-0 + GMP (R09398, EC 2.7.8.28). Catalysed by LPPG:FO 2-phospho-L-lactate transferase: JHY03_25740.
- Chorismate => 3-[(1-Carboxyvinyl)oxy]benzoate. Chorismate <=> 3-[(1-Carboxyvinyl)oxy]benzoate + H2O (R10666, EC 4.2.1.151). Catalysed by chorismate dehydratase: mqnA (JHY03_41580).
- Dehypoxanthine futalosine => Cyclic dehypoxanthine futalosine. Dehypoxanthine futalosine + S-Adenosyl-L-methionine <=> Cyclic dehypoxanthine futalosine + 5'-Deoxyadenosine + L-Methionine (R08588, EC 1.21.98.1). Catalysed by cyclic dehypoxanthinyl futalosine synthase: mqnC (JHY03_41600).
- (8S)-3',8-Cyclo-7,8-dihydroguanosine 5'-triphosphate => Precursor Z. (8S)-3',8-Cyclo-7,8-dihydroguanosine 5'-triphosphate + H2O <=> Precursor Z + Diphosphate (R11372, EC 4.6.1.17). Catalysed by cyclic pyranopterin monophosphate synthase: moaC (JHY03_27890).
- 3-Aminopropanal => beta-Alanine. 3-Aminopropanal + NAD+ + H2O <=> beta-Alanine + NADH + H+ (R00904, EC 1.2.1.3). Catalysed by aldehyde dehydrogenase (NAD+): JHY03_11550, JHY03_30260.
- ADP => ATP. ATP + NDP <=> ADP + Nucleoside triphosphate (R00331, EC 2.7.4.6). Catalysed by nucleoside-diphosphate kinase: JHY03_21400.
- L-Glutamate => gamma-L-Glutamyl-L-cysteine. ATP + L-Glutamate + L-Cysteine <=> ADP + Orthophosphate + gamma-L-Glutamyl-L-cysteine (R00894, EC 6.3.2.2). Catalysed by glutamate---cysteine ligase: egtA (JHY03_64340).
- D-Ribose 5-phosphate + D-Glyceraldehyde 3-phosphate + L-Glutamine => Pyridoxal phosphate. D-Ribose 5-phosphate + D-Glyceraldehyde 3-phosphate + L-Glutamine <=> Pyridoxal phosphate + L-Glutamate + 3 H2O + Orthophosphate (R10089, EC 4.3.3.6). Catalysed by pyridoxal 5'-phosphate synthase pdxS subunit: JHY03_09490; pyridoxal 5'-phosphate synthase pdxT subunit: JHY03_09480.
- 7,8-Dihydroneopterin 3'-triphosphate => 7,8-Dihydroneopterin. 7,8-Dihydroneopterin 3'-triphosphate + 3 H2O <=> 7,8-Dihydroneopterin + 3 Orthophosphate (R04620, EC 3.1.3.1). Catalysed by alkaline phosphatase D: JHY03_07410, JHY03_15450.
- Chorismate => 4-Amino-4-deoxychorismate. Chorismate + L-Glutamine <=> 4-Amino-4-deoxychorismate + L-Glutamate (R01716, EC 2.6.1.85). Catalysed by para-aminobenzoate synthetase component II: JHY03_33980.
- GTP => 7,8-Dihydroneopterin 3'-triphosphate. GTP + H2O <=> 7,8-Dihydroneopterin 3'-triphosphate + Formate (R00424, EC 3.5.4.16). Catalysed by GTP cyclohydrolase IA: folE (JHY03_30100).
- Enzyme N6-(dihydrolipoyl)lysine <=> Enzyme N6-(lipoyl)lysine. Enzyme N6-(dihydrolipoyl)lysine + NAD+ <=> Enzyme N6-(lipoyl)lysine + NADH + H+ (R07618, EC 1.8.1.4). Catalysed by dihydrolipoyl dehydrogenase: lpdA (JHY03_16570).
- Cob(I)alamin => Cobamide coenzyme. ATP + Cob(I)alamin <=> Triphosphate + Cobamide coenzyme (R01492, EC 2.5.1.17). Catalysed by cob(I)alamin adenosyltransferase: cobO.
- Octanoic acid => [Lipoyl-carrier protein E2]-N6-octanoyl-L-lysine. ATP + Octanoic acid + Lipoyl-carrier protein E2 <=> [Lipoyl-carrier protein E2]-N6-octanoyl-L-lysine + AMP + Diphosphate (R12429, EC 6.3.1.20). Catalysed by lipoate---protein ligase: JHY03_59400.

Other genes on the map
- folK (JHY03_30080): 2-amino-4-hydroxy-6-hydroxymethyldihydropteridine diphosphokinase [K00950; EC 2.7.6.3]

Modules complete in this genome
- Adenine ribonucleotide biosynthesis, IMP => ADP,ATP (M00049)
- Heme biosynthesis, plants and bacteria, glutamate => heme (M00121)
- Cobalamin biosynthesis, cobyrinate a,c-diamide => cobalamin (M00122)
- Lipoic acid biosynthesis, plants and bacteria, octanoyl-ACP => dihydrolipoyl-E2/H (M00881)
- Pyridoxal phosphate biosynthesis, R5P + glyceraldehyde-3P + glutamine => pyridoxal-P (M00916)
